Pyruvate metabolism in Saccharomyces cerevisiae
Subsystem of Lahtvee2016 - Automatically generated model for S. cerevisiae - ref1 (BioModels MODEL1511100018), a genome-scale metabolic model of Saccharomyces cerevisiae. It holds 8 reactions.

- NAD(+) + ethanol <=> NADH + acetaldehyde in the cytosol. Alcohol dehydrogenase 1 (EC 1.1.1.1), no gene assigned.
- pyruvate => acetaldehyde + CO2 in the cytosol. Pyruvate decarboxylase isozyme 1 (EC 4.1.1.1), no gene assigned.
- NAD(+) + ethanol <=> NADH + acetaldehyde in the mitochondria. Alcohol dehydrogenase 3, mitochondrial (EC 1.1.1.1), no gene assigned.
- (R)-lactate + 2 ferricytochrome c => pyruvate + 2 ferrocytochrome c in the mitochondria. D-lactate dehydrogenase [cytochrome] 1, mitochondrial (EC 1.1.2.4), no gene assigned.
- NAD(+) + dihydrolipoamide => NADH + lipoamide in the mitochondria. Dihydrolipoyl dehydrogenase, mitochondrial (EC 1.8.1.4), no gene assigned.
- acetyl-CoA + 2-oxoglutarate + H2O => CoA + homocitrate in the mitochondria. Homocitrate synthase, cytosolic isozyme (EC 2.3.3.14), no gene assigned.
- acetyl-CoA + H2O => CoA + acetate in the cytosol. Acetyl-CoA hydrolase (EC 3.1.2.1), no gene assigned.
- ATP + CoA + acetate => AMP + acetyl-CoA + diphosphate in the cytosol. Acetyl-coenzyme A synthetase 1 (EC 6.2.1.1), no gene assigned.